A KEGG organism pathway
Organism: Corynebacterium glutamicum AR1 (Prokaryotes > Bacteria > Actinomycetota > Corynebacterium)
Genes are placed on KEGG's reference pathway by orthology. The organism may not use every step.
Only part of this genome's gene assignments is listed here.

Reactions
- 3-Vinylcatechol => 2-Hydroxy-6-oxoocta-2,4,7-trienoate. 3-Vinylcatechol + Oxygen <=> 2-Hydroxy-6-oxoocta-2,4,7-trienoate (R05404, EC 1.13.11.2). Catalysed by catechol 2,3-dioxygenase: CGLAR1_09700.

Name of this pathway: Styrene degradation - Corynebacterium glutamicum AR1
KEGG pathway cgq00643
Class: Metabolism > Xenobiotics biodegradation and metabolism
